One subsystem of Results_151006_Anaerobic_0.25_iMM904_NADcorrected_1127_FTHFLm_g_m_n_c (tlawrence3/Tasmanian-Devil), a genome-scale metabolic model of Saccharomyces cerevisiae S288C: 7 reactions and 11 genes.
The model file names no subsystems; reactions are grouped by the subsystem or pathway that their identifiers have in BiGG, VMH, KEGG or MetaCyc, so a group may be only a fragment of its pathway.

1. Alanine glyoxylate aminotransferase  irreversible, EC 2.6.1.44
   L_Alanine + Glyoxylate -> Glycine + Pyruvate  (cytosol)
   Genes: AGX1

2. Glycine hydroxymethyltransferase, reversible, EC 2.1.2.1
   L_Serine + 5 6 7 8 Tetrahydrofolate <-> Glycine + 5 10 Methylenetetrahydrofolate  (cytosol)
   Genes: SHM2

3. Glycine cleavage system  mitochondrial, EC 1.4.4.2, 1.8.1.4, 2.1.2.10
   Glycine + 5 6 7 8 Tetrahydrofolate -> CO2 + 5 10 Methylenetetrahydrofolate  (mitochondrion)
   Genes: GCV1 and GCV2 and GCV3 and LPD1

4. Homoserine dehydrogenase  NADH   irreversible, EC 1.1.1.3
   L Aspartate 4 semialdehyde -> L_Homoserine  (cytosol)
   Genes: HOM6

5. Phosphoglycerate dehydrogenase, EC 1.1.1.95
   3 Phospho D glycerate -> 3_Phosphohydroxypyruvate  (cytosol)
   Genes: SER3 or SER33

6. Phosphoserine transaminase, EC 2.6.1.52
   3_Phosphohydroxypyruvate + L_Glutamate -> 2_Oxoglutarate + O Phospho L serine  (cytosol)
   Genes: SER1

7. Phosphoserine phosphatase (L-serine), EC 3.1.3.3
   O Phospho L serine -> L_Serine  (cytosol)
   Genes: SER2

Genes: AGX1, SHM2, GCV1, GCV2, GCV3, LPD1, HOM6, SER3, SER33, SER1, SER2

Subsystem: Glycine and Serine Metabolism